AraGEM (desmondlun/MOST): Synthesis and degradation of ketone bodies
Organism: Arabidopsis thaliana
6 reactions and 6 genes.

reaction | equation | compartment | EC | gene rule | PMID
acetyl-CoA C-acyltransferase, putative / 3-ketoacyl-CoA thiolase, putative | 2 Acetyl-CoA ⇌ CoA_m + Acetoacetyl-CoA | mitochondrion | 2.3.1.9 | ACAT2 [AT5G48230] | -
acetyl-CoA C-acyltransferase, putative / 3-ketoacyl-CoA thiolase, putative | 2 Acetyl-CoA ⇌ CoA + Acetoacetyl-CoA | plastid | 2.3.1.9 | ACAT2 [AT5G48230] | -
acetyl-CoA C-acyltransferase, putative / 3-ketoacyl-CoA thiolase, putative | 2 Acetyl-CoA ⇌ CoA_x + Acetoacetyl-CoA | peroxisome | 2.3.1.9 | ACAT2 [AT5G48230] | -
hydroxymethylglutaryl-CoA lyase, putative / 3-hydroxy-3-methylglutarate-CoA lyase, putative / HMG-CoA lyase, putative | (S)-3-Hydroxy-3-methylglutaryl-CoA ⇌ Acetyl-CoA + Acetoacetate | cytosol | 4.1.3.4 | AT2G26800 | -
acetyl-CoA C-acyltransferase, putative / 3-ketoacyl-CoA thiolase, putative | 2 Acetyl-CoA ⇌ CoA_c + Acetoacetyl-CoA | cytosol | 2.3.1.16, 2.3.1.9 | PKT4 [AT1G04710] or PKT3 [AT2G33150] or ACAT2 [AT5G48230] or KAT5 [AT5G48880] | -
hydroxymethylglutaryl-CoA synthase / HMG-CoA synthase / 3-hydroxy-3-methylglutaryl coenzyme A synthase | (S)-3-Hydroxy-3-methylglutaryl-CoA + CoA_c ⇌ Acetyl-CoA + H2O_c + Acetoacetyl-CoA | cytosol | 2.3.3.10 | HMGS [AT4G11820] | -